Methionine and cysteine metabolism in Campylobacter jejuni jejuni ICDCCJ07004
Subsystem of AGORA 1.03 Campylobacter jejuni jejuni ICDCCJ07004, a genome-scale metabolic model of Campylobacter jejuni jejuni ICDCCJ07004. It holds 16 reactions and 9 genes.

1. Methyltransferase (5MTHCYST)
   5 Methyltetrahydropteroyltri L glutamate + S-Adenosyl-L-homocysteine + H+ <-> S-Adenosyl-L-methionine + Tetrahydropteroyltri L glutamate  (cytosol)
   Genes: 6666666.58937.peg.1359

2. O-Acetyl-L-homoserine acetate-lyase (AHSERL3)
   O-Acetyl-L-homoserine + Reduced thioredoxin + thiosulfate(2-) <-> acetate + H+ + L-homocysteine + Sulfite + Oxidized thioredoxin  (cytosol)
   Genes: 6666666.58937.peg.1897

3. cysteine synthase (Thiosulfate) (CYSS3r)
   O-Acetyl-L-serine + Reduced thioredoxin + thiosulfate(2-) <-> acetate + L-cysteine + H+ + Sulfite + Oxidized thioredoxin  (cytosol)
   Genes: 1295400.3.peg.327

4. Cysteine Desulfhydrase (CYSDS), EC 4.4.1.1, 4.4.1.28, 4.4.1.8
   L-cysteine + H2O -> Hydrogen sulfide + Ammonium + pyruvate  (cytosol)
   Genes: 6666666.58937.peg.1554

5. O-acetylhomoserine (thiol)-lyase (AHSERL2), EC 2.5.1.49
   O-Acetyl-L-homoserine + Hydrogen sulfide -> acetate + H+ + L-homocysteine  (cytosol)
   Genes: 6666666.58937.peg.1897

6. Cystathionine Beta-Synthase (CYSTS), EC 4.2.1.22
   L-homocysteine + L-serine -> L-cystathionine + H2O  (cytosol)

7. Cystathionine G-Lyase (CYSTGL), EC 4.4.1.1
   L-cystathionine + H2O -> 2-Oxobutanoate + L-cysteine + Ammonium  (cytosol)

8. cystathionine b-lyase (CYSTL), EC 4.4.1.8
   L-cystathionine + H2O -> L-homocysteine + Ammonium + pyruvate  (cytosol)
   Genes: 6666666.58937.peg.1554

9. 5 methyltetrahydropteroyltriglutamate homocysteine S methyltransferase (MTHPTGHM)
   5 Methyltetrahydropteroyltri L glutamate + L-homocysteine -> L-methionine + Tetrahydropteroyltri L glutamate  (cytosol)
   Genes: 6666666.58937.peg.1359

10. Methionine Adenosyltransferase (METAT), EC 2.5.1.6
   ATP + H2O + L-methionine -> S-Adenosyl-L-methionine + phosphate + Diphosphate  (cytosol)
   Genes: 6666666.58937.peg.1246

11. cysteine synthase (CYSS), EC 2.5.1.47, 2.5.1.65
   O-Acetyl-L-serine + Hydrogen sulfide -> acetate + L-cysteine + H+  (cytosol)
   Genes: 1295400.3.peg.327

12. O-succinylhomoserine lyase (H2S), irreversible (SHSL2), EC 2.5.1.-, 2.5.1.48
   Hydrogen sulfide + O-Succinyl-L-homoserine -> H+ + L-homocysteine + Succinate  (cytosol)
   Genes: 6666666.58937.peg.1897

13. homoserine O-succinyltransferase (HSST), EC 2.3.1.46
   L-homoserine + Succinyl-CoA -> CoA + O-Succinyl-L-homoserine  (cytosol)
   Genes: 6666666.58937.peg.1896

14. S-ribosylhomocysteine cleavage enzyme (RHCCE), EC 4.4.1.21
   S-Ribosyl-L-homocysteine -> 4,5-dihydroxy-2,3-pentanedione + L-homocysteine  (cytosol)
   Genes: 6666666.58937.peg.1356

15. Serine acetyltransferase (EC 2.3.1.30) (SERATi)
   Acetyl-CoA + L-serine -> O-Acetyl-L-serine + CoA  (cytosol)
   Genes: 6666666.58937.peg.878

16. L-Serine Ammonia-Lyase Ec:4.3.1.17 (r0060)
   L-serine -> Ammonium + pyruvate  (cytosol)
   Genes: 6666666.58937.peg.1799